One subsystem of EMBL GEMs Streptococcus sanguinis SK36, a genome-scale metabolic model of Streptococcus sanguinis SK36: 9 reactions and 9 genes.
The model file names no subsystems; reactions are grouped by the subsystem or pathway that their identifiers have in BiGG, VMH, KEGG or MetaCyc, so a group may be only a fragment of its pathway.

reaction | equation | compartment | EC | gene rule | PMID
Acetyl-CoA C-acetyltransferase | 2 Acetyl-CoA <-> Acetoacetyl-CoA + CoA | cytosol | 2.3.1.9 | - | -
Acetyl-CoA carboxylase | Acetyl-CoA + ATP + Bicarbonate -> ADP + H+ + Malonyl-CoA + Phosphate | cytosol | 6.4.1.2 | YP_001035855.1 and YP_001035856.1 and YP_001035857.1 and YP_001035859.1 | -
Malonyl-CoA-ACP transacylase | Acyl carrier protein + Malonyl-CoA <-> CoA + Malonyl-[acyl-carrier protein] | cytosol | 2.3.1.86 | YP_001035862.1 or (YP_001035862.1 and YP_001035864.1) | -
Beta-ketoacyl-ACP synthase | Acetyl-ACP + H+ + Malonyl-[acyl-carrier protein] -> Acyl carrier protein + Acetoacetyl-ACP + CO2 | cytosol | 2.3.1.86 | YP_001035860.1 or YP_001036253.1 | -
Acetyl-CoA ACP transacylase | Acyl carrier protein + Acetyl-CoA <-> Acetyl-ACP + CoA | cytosol | 2.3.1.86 | YP_001036253.1 or (YP_001035864.1 and YP_001035865.1) | -
Beta-ketoacyl-ACP synthase (2) | Acetyl-CoA + H+ + Malonyl-[acyl-carrier protein] -> Acetoacetyl-ACP + CO2 + CoA | cytosol | 2.3.1.180 | YP_001035865.1 or YP_001036253.1 | -
Malonyl-ACP decarboxylase | H+ + Malonyl-[acyl-carrier protein] -> Acetyl-ACP + CO2 | cytosol | 4.1.1.87 | YP_001036253.1 | -
Acyl-CoA dehydrogenase (butanoyl-CoA) | Butanoyl-CoA + FAD <-> Crotonoyl-CoA + FADH2 | cytosol | 1.3.99.3 | - | -
Acyl-CoA dehydrogenase (hexanoyl-CoA) | FAD + Hexanoyl-CoA (n-C6:0CoA) <-> FADH2 + Trans-Hex-2-enoyl-CoA | cytosol | 1.3.99.3 | - | -

Genes: YP_001035855.1, YP_001035856.1, YP_001035857.1, YP_001035859.1, YP_001036253.1, YP_001035864.1, YP_001035865.1, YP_001035860.1, YP_001035862.1

Subsystem: Membrane Lipid Metabolism